One subsystem of Burkholderia_xenovorans_LB400_SEED_model (yw595/SEED), a genome-scale metabolic model of Paraburkholderia xenovorans LB400: 17 reactions and 22 genes.

1. 5-methyltetrahydrofolate:NAD+ oxidoreductase, EC 1.5.1.20
   NAD + 5-Methyltetrahydrofolate <-> NADH + H+ + 5-10-Methylenetetrahydrofolate  (cytosol)
   Genes: peg.1929

2. 5-methyltetrahydrofolate:NADP+ oxidoreductase, EC 1.5.1.20
   NADP + 5-Methyltetrahydrofolate <-> NADPH + H+ + 5-10-Methylenetetrahydrofolate  (cytosol)
   Genes: peg.1929

3. L-Homoserine:NADP+ oxidoreductase, EC 1.1.1.3
   NADP + L-Homoserine <-> NADPH + H+ + L-Aspartate4-semialdehyde  (cytosol)
   Genes: peg.2313

4. serine O-acetyltransferase, EC 2.3.1.30
   Acetyl-CoA + L-Serine -> CoA + O-Acetyl-L-serine  (cytosol)
   Genes: (peg.1656) or (peg.3236) or (peg.4476) or (peg.5531) or (peg.6557)

5. O3-Acetyl-L-serine acetate-lyase (adding hydrogen sulfide), EC 2.5.1.65
   H2S + O-Acetyl-L-serine -> Acetate + H+ + L-Cysteine  (cytosol)
   Genes: (peg.4363) or (peg.4878)

6. O-Acetyl-L-homoserine acetate-lyase (adding methanethiol), EC 2.5.1.49
   H2S2O3 + O-Acetyl-L-homoserine + trdrd <-> Acetate + Sulfite + Homocysteine + trdox  (cytosol)
   Genes: (peg.423) or (peg.5788)

7. cysteine synthase (Thiosulfate), EC 4.2.99.8
   H2S2O3 + O-Acetyl-L-serine + trdrd <-> Acetate + Sulfite + L-Cysteine + trdox  (cytosol)
   Genes: peg.4363

8. 5-Methyltetrahydropteroyltri-L-glutamate:L-homocysteine, EC 2.1.1.14
   Homocysteine + 5-Methyltetrahydropteroyltri-L-glutamate <-> L-Methionine + Tetrahydropteroyltri-L-glutamate  (cytosol)
   Genes: peg.1351

9. ATP:L-methione S-adenosyltransferase, EC 2.5.1.6
   H2O + ATP + L-Methionine -> Phosphate + PPi + S-Adenosyl-L-methionine  (cytosol)
   Genes: peg.7119

10. 5-Methyltetrahydrofolate:L-homocysteine S-methyltransferase, EC 2.1.1.14
   Homocysteine + 5-Methyltetrahydrofolate <-> L-Methionine + Tetrahydrofolate  (cytosol)
   Genes: (peg.7162) or (peg.7165)

11. O-Succinyl-L-homoserine succinate-lyase (adding cysteine), EC 2.5.1.48
   H2S + O-Succinyl-L-homoserine <-> Succinate + H+ + Homocysteine  (cytosol)
   Genes: (peg.423) or (peg.5788)

12. S-Adenosyl-L-homocysteine hydrolase, EC 3.3.1.1
   H2O + S-Adenosyl-homocysteine <-> Homocysteine + Adenosine  (cytosol)
   Genes: peg.1931

13. ATP:L-homoserine O-phosphotransferase, EC 2.7.1.39
   ATP + L-Homoserine <-> ADP + O-Phospho-L-homoserine  (cytosol)
   Genes: peg.389

14. Cystathionine L-homocysteine-lyase (deaminating), EC 4.4.1.8
   H2O + Cystathionine -> NH3 + Pyruvate + Homocysteine  (cytosol)
   Genes: (peg.1058) or (peg.2360)

15. S-Adenosyl-L-homocysteine homocysteinylribohydrolase, EC 3.2.2.9
   H2O + S-Adenosyl-homocysteine <-> Adenine + S-Ribosylhomocysteine  (cytosol)
   Genes: peg.5810

16. Acetyl-CoA:L-homoserine O-acetyltransferase, EC 2.3.1.31
   Acetyl-CoA + L-Homoserine -> CoA + O-Acetyl-L-homoserine  (cytosol)
   Genes: (peg.6575) or (peg.7100)

17. O-Acetyl-L-homoserine acetate-lyase (adding methanethiol), EC 2.5.1.49
   H2S + O-Acetyl-L-homoserine -> Acetate + H+ + Homocysteine  (cytosol)
   Genes: (peg.423) or (peg.5788)

Subsystem: Methionine Biosynthesis